Cardiolipin Biosynthesis CL(16:1(9Z)/18:4(6Z,9Z,12Z,15Z)/20:3(11Z,14Z,17Z)/16:0) (SMP0210508)

Organism: Homo sapiens
Category: Metabolite Pathway / Metabolic

Description
Cardiolipin (CL) is an important component of the inner mitochondrial membrane where it constitutes about 20% of the total lipid composition. It is essential for the optimal function of numerous enzymes that are involved in mitochondrial energy metabolism (Wikipedia). Cardiolipin biosynthesis occurs mainly in the mitochondria, but there also exists an alternative synthesis route for CDP-diacylglycerol that takes place in the endoplasmic reticulum. This second route may supplement this pathway. All membrane-localized enzymes are coloured dark green in the image. First, dihydroxyacetone phosphate (or glycerone phosphate) from glycolysis is used by the cytosolic enzyme glycerol-3-phosphate dehydrogenase [NAD(+)] to synthesize sn-glycerol 3-phosphate. Second, the mitochondrial outer membrane enzyme glycerol-3-phosphate acyltransferase esterifies an acyl-group to the sn-1 position of sn-glycerol 3-phosphate to form 1-acyl-sn-glycerol 3-phosphate (lysophosphatidic acid or LPA). Third, the enzyme 1-acyl-sn-glycerol-3-phosphate acyltransferase converts LPA into phosphatidic acid (PA or 1,2-diacyl-sn-glycerol 3-phosphate) by esterifying an acyl-group to the sn-2 position of the glycerol backbone. PA is then transferred to the inner mitochondrial membrane to continue cardiolipin synthesis. Fourth, magnesium-dependent phosphatidate cytidylyltransferase catalyzes the conversion of PA into CDP-diacylglycerol. Fifth, CDP-diacylglycerol--glycerol-3-phosphate 3-phosphatidyltransferase synthesizes phosphatidylglycerophosphate (PGP). Sixth, phosphatidylglycerophosphatase and protein-tyrosine phosphatase dephosphorylates PGP to form phosphatidylglycerol (PG). Last, cardiolipin synthase catalyzes the synthesis of cardiolipin by transferring a phosphatidyl group from a second CDP-diacylglycerol to PG. It requires a divalent metal cation cofactor.

Reactions among these elements
1. Dihydroxyacetone phosphate + NADH => Glycerol 3-phosphate + NAD; enzyme: Glycerol-3-phosphate dehydrogenase [NAD(+)], cytoplasmic (GPD1)
2. LysoPA(16:1(9Z)/0:0) + Stearidonoyl-CoA => Coenzyme A + PA(16:1(9Z)/18:4(6Z,9Z,12Z,15Z)); enzyme: 1-Acyl-sn-glycerol-3-phosphate acyltransferase epsilon

Proteins
Glycerol-3-phosphate dehydrogenase [NAD(+)], cytoplasmic (GPD1, P21695); 1-Acyl-sn-glycerol-3-phosphate acyltransferase epsilon (AGPAT5, Q9NUQ2); Phosphatidate cytidylyltransferase 2 (CDS2, O95674); CDP-diacylglycerol--glycerol-3-phosphate 3-phosphatidyltransferase, mitochondrial (PGS1, Q32NB8); Phosphatidylglycerophosphatase and protein-tyrosine phosphatase 1 (PTPMT1, Q8WUK0); Cardiolipin synthase (CRLS1, Q9UJA2); Glycerol-3-phosphate acyltransferase

Genes in the diagram
GPAM

Metabolites
Coenzyme A; Cytidine monophosphate; Cytidine triphosphate; Dihydroxyacetone phosphate; Glycerol 3-phosphate; Hydrogen Ion; LysoPA(16:1(9Z)/0:0); NAD; NADH; PA(16:1(9Z)/18:4(6Z,9Z,12Z,15Z)); PG(16:0/16:0); Phosphate; Pyrophosphate; Stearidonoyl-CoA; Water

References
PMID 16678169, PMID 21173190, PMID 22409430, PMID 16460752, PMID 24549054, PMID 7772607, PMID 14702039, PMID 17974005